One subsystem of EMBL GEMs Aeromicrobium massiliense JC14, a genome-scale metabolic model of Aeromicrobium massiliense JC14: 3 reactions and 4 genes.
The model file names no subsystems; reactions are grouped by the subsystem or pathway that their identifiers have in BiGG, VMH, KEGG or MetaCyc, so a group may be only a fragment of its pathway.

reaction | equation | compartment | EC | gene rule | PMID
Hydroxyacylglutathione hydrolase | H2O + (R)-S-Lactoylglutathione → Reduced glutathione + H+ + D-Lactate | cytosol | 3.1.2.6 | WP_019143796.1 | -
Methylglyoxal synthase | Dihydroxyacetone phosphate → Methylglyoxal + Phosphate | cytosol | 4.2.3.3 | WP_019143939.1 (can also be spontaneous) | -
Aldose reductase (methylglyoxal) | H+ + Methylglyoxal + Nicotinamide adenine dinucleotide phosphate - reduced → Acetol + Nicotinamide adenine dinucleotide phosphate | cytosol | 1.1.1.- | WP_019143971.1 or WP_019144030.1 | -

Subsystem: Methylglyoxal Metabolism